One subsystem of AGORA2 Escherichia coli O104 H4 str 11 03439, a genome-scale metabolic model of Escherichia coli O104 H4 str 11 03439, version 2.01: 86 reactions and 74 genes.

reaction | equation | compartment | EC | gene rule | PMID
2,3-Cyclic UMP 3-nucleotidohydrolase | 2,3-cyclic UMP(1-) + Water => 3-UMP(2-) + proton | cytosol | 3.1.4.16 | BAE62_RS08880 | -
2,3-Cyclic CMP 3-nucleotidohydrolase | 2,3-Cyclic CMP + Water => 3-cmp + proton | cytosol | 3.1.4.16 | BAE62_RS08880 | -
2,3-Cyclic AMP 3-nucleotidohydrolase | 2,3-Cyclic AMP + Water => 3-AMP(2-) + proton | cytosol | 3.1.4.16 | BAE62_RS08880 | -
2,3-Cyclic GMP 3-nucleotidohydrolase | 2,3-Cyclic GMP + Water => 3-GMP + proton | cytosol | 3.1.4.16 | BAE62_RS08880 | -
Adenylate Kinase | AMP + ATP <=> 2 ADP | cytosol | 2.7.4.3 | 1240775.3.2521_17.peg | -
Adentylate Kinase (GTP) | AMP + GTP <=> ADP + GDP | cytosol | 2.7.4.10, 2.7.4.4 | 1240775.3.2521_17.peg | -
Adenylate Cyclase | ATP => 3,5-cyclic AMP(1-) + Diphosphate | cytosol | 4.6.1.1 | (BAE62_RS01115 or BAE62_RS05470 or WP_000281680.1) or (BAE62_RS05470 or BAE62_RS01115 or WP_000281680.1) | -
3, 5-Cyclic-Nucleotide Phosphodiesterase | 3,5-cyclic AMP(1-) + Water => AMP + proton | cytosol | 3.1.4.17, 3.1.4.53 | BAE62_RS01000 | -
ADPribose Diphosphatase | ADPribose + Water => AMP + 2 proton + alpha-D-Ribose 5-phosphate | cytosol | 3.6.1.13 | WP_000917117.1 or BAE62_RS01010 | -
AMP nucleosidase | AMP + Water => Adenine + alpha-D-Ribose 5-phosphate | cytosol | 3.2.2.4 | WP_001060231.1 or BAE62_RS21810 | -
adenine deaminase | Adenine + Water + proton => Hypoxanthine + Ammonium | cytosol | 3.5.4.2 | WP_001065695.1 or BAE62_RS04720 | -
hypoxanthine dehydrogenase | Water + Hypoxanthine + Nicotinamide adenine dinucleotide => proton + Nicotinamide adenine dinucleotide - reduced + Xanthine | cytosol | 1.17.1.4 | BAE62_RS11515 or BAE62_RS26850 or BAE62_RS26855 or BAE62_RS26860 | -
Purine-Nucleoside Phosphorylase (Xanthosine) | hydrogenphosphate + xanthosine <=> alpha-D-Ribose 1-phosphate + Xanthine | cytosol | 2.4.2.-, 2.4.2.1 | BAE62_RS09865 or BAE62_RS24525 or (WP_000224877.1 or WP_000084573.1) | -
Purine-Nucleoside Phosphorylase (Adenosine) | Adenosine + hydrogenphosphate <=> Adenine + alpha-D-Ribose 1-phosphate | cytosol | 2.4.2.1 | BAE62_RS09865 or BAE62_RS24525 or (WP_000224877.1 or WP_000084573.1) | -
Ap4A hydrolase | P(1),P(4)-bis(5-adenosyl) tetraphosphate(4-) + Water => 2 ADP + 2 proton | cytosol | 3.6.1.41 | BAE62_RS10220 | -
3, 5-Bisphosphate Nucleotidase | Water + adenosine 3,5-bismonophosphate(4-) => AMP + hydrogenphosphate | cytosol | 3.1.3.7, 3.1.3.97 | BAE62_RS08885 | -
3,5-Cyclic-nucleotide 5-nucleotidohydrolase | 3,5-Cyclic nucleotide + Water <=> Nucleoside 5-phosphate | cytosol | - | BAE62_RS01000 | -
ATPcytidine 5-Phosphotransferase | ATP + Cytidine => ADP + CMP + proton | cytosol | 2.7.1.213, 2.7.1.48 | BAE62_RS22720 or WP_001295424.1 or (WP_000808376.1 or BAE62_RS26470) | -
cytidine kinase (GTP) | Cytidine + GTP => CMP + GDP + proton | cytosol | 2.7.1.213, 2.7.1.48 | BAE62_RS22720 or WP_001295424.1 or (BAE62_RS26470 or WP_000808376.1) | -
Cytidylate Kinase (CMP) | ATP + CMP <=> ADP + CDP | cytosol | 2.7.4.14, 2.7.4.25 | WP_000125016.1 or BAE62_RS19080 | -
adenylate kinase (CTP) | AMP + CTP <=> ADP + CDP | cytosol | - | 1240775.3.2521_17.peg | -
Nucleoside-Diphosphate Kinase (ATP:CDP) | ATP + CDP <=> ADP + CTP | cytosol | 2.7.4.6 | BAE62_RS25070 or WP_000963837.1 | -
dCTP deaminase | CTP + Water + proton => Ammonium + UTP | cytosol | 3.5.4.13 | WP_001234767.1 or BAE62_RS22715 | -
CTP Synthase (NH3) | ATP + Ammonium + UTP => ADP + CTP + 2 proton + hydrogenphosphate | cytosol | 6.3.4.2 | BAE62_RS26350 or (WP_000207685.1 or BAE62_RS01745) | -
ribonucleoside-triphosphate reductase (CTP) | CTP + Reduced thioredoxin => dCTP + Water + Oxidized thioredoxin | cytosol | 1.17.4.2 | BAE62_RS08995 | -
adenylate kinase (dCTP) | AMP + dCTP <=> ADP + dCDP | cytosol | - | 1240775.3.2521_17.peg | -
Cytidylate Kinase (dCMP) | ATP + dCMP <=> ADP + dCDP | cytosol | 2.7.4.13, 2.7.4.14, 2.7.4.25 | WP_000125016.1 or BAE62_RS19080 | -
Nucleoside-Diphosphate Kinase (ATP:dCDP) | ATP + dCDP <=> ADP + dCTP | cytosol | 2.7.4.6 | BAE62_RS25070 or WP_000963837.1 | -
dCTP deaminase | dCTP + Water + proton => dUTP + Ammonium | cytosol | 3.5.4.13 | BAE62_RS22715 or WP_001234767.1 | -
adenylate kinase (dUTP) | AMP + dUTP <=> ADP + dUDP | cytosol | - | 1240775.3.2521_17.peg | -
Nucleoside-Diphosphate Kinase (ATP:dUDP) | ATP + dUDP <=> ADP + dUTP | cytosol | 2.7.4.6 | BAE62_RS25070 or WP_000963837.1 | -
ATP:dUMP Phosphotransferase | ATP + dUMP <=> ADP + dUDP | cytosol | 3.2.1.18 | BAE62_RS07980 or WP_001295237.1 or BAE62_RS04315 | -
UTPcytidine 5-phosphotransferase | Cytidine + UTP => CMP + proton + UDP | cytosol | 2.7.1.48 | BAE62_RS22720 or WP_001295424.1 or (BAE62_RS26470 or WP_000808376.1) | -
Nucleoside-Diphosphate Kinase (ATP:UDP) | ATP + UDP <=> ADP + UTP | cytosol | 2.7.4.6 | 1240775.3.5000_16.peg | -
ribonucleoside-triphosphate reductase (UTP) | Reduced thioredoxin + UTP => dUTP + Water + Oxidized thioredoxin | cytosol | 1.17.4.2 | BAE62_RS08995 | -
Uridine triphosphate:AMP phosphotransferase | AMP + UTP <=> ADP + UDP | cytosol | 2.7.4.10 | 1240775.3.2521_17.peg | -
Ribonucleoside-Diphosphate Reductase (CDP) | CDP + Reduced thioredoxin => dCDP + Water + Oxidized thioredoxin | cytosol | 1.17.4.1 | BAE62_RS23565 or (BAE62_RS25770 and BAE62_RS25765 and BAE62_RS25775) or BAE62_RS23560 | -
Deoxyguanylate Kinase (dGMP:ATP) | ATP + dGMP <=> ADP + dGDP | cytosol | 2.7.4.12, 2.7.4.13, 2.7.4.8 | (BAE62_RS04315 or WP_001295237.1 or BAE62_RS07980) or (BAE62_RS04315 or WP_001295237.1 or BAE62_RS07980) | -
adenylate kinase (dGTP) | AMP + dGTP <=> ADP + dGDP | cytosol | - | 1240775.3.2521_17.peg | -
Nucleoside-Diphosphate Kinase (ATP:dGDP) | ATP + dGDP <=> ADP + dGTP | cytosol | 2.7.4.6 | BAE62_RS25070 or WP_000963837.1 | -
Nucleoside triphosphate tripolyhydrolase | dGTP + Water => Deoxyguanosine + triphosphate(5-) | cytosol | 3.1.5.1 | WP_000057094.1 | -
adenylate kinase (Inorganic triphosphate) | AMP + triphosphate(5-) <=> ADP + Diphosphate | cytosol | 2.7.4.3 | WP_001220233.1 or BAE62_RS12475 | -
Deoxyuridine Kinase (ATP:Deoxyuridine) | ATP + Deoxyuridine => ADP + dUMP + proton | cytosol | 2.7.1.145, 2.7.1.21 | (BAE62_RS14305 or WP_000068079.1) or WP_001173673.1 | -
Thymidylate Synthase | dUMP + 5,10-Methylenetetrahydrofolate => 7,8-Dihydrofolate + dTMP | cytosol | 2.1.1.45 | 1240775.3.5310_20.peg | -
DTMP Kinase | ATP + dTMP => ADP + dTDP | cytosol | 2.7.4.12, 2.7.4.13, 2.7.4.9 | BAE62_RS06810 or WP_001257000.1 | -
adenylate kinase (dTTP) | AMP + dTTP <=> ADP + dTDP | cytosol | - | 1240775.3.2521_17.peg | -
Nucleoside-Diphosphate Kinase (ATP:dTDP) | ATP + dTDP <=> ADP + dTTP | cytosol | 2.7.4.6 | BAE62_RS25070 or WP_000963837.1 | -
Deoxyuridine Phosphorylase | Deoxyuridine + hydrogenphosphate <=> 2-Deoxy-D-ribose 1-phosphate + uracil | cytosol | 2.4.2.1, 2.4.2.2, 2.4.2.3, 2.4.2.4 | BAE62_RS09865 or (WP_000224877.1 or WP_000084573.1) | -
guanosine-5-triphosphate,3-diphosphate diphosphatase | Guanosine 3-diphosphate 5-triphosphate + Water => proton + hydrogenphosphate + Guanosine 3,5-bis(diphosphate) | cytosol | 3.6.1.40 | WP_001384924.1 or BAE62_RS05325 | -
guanosine-3,5-bis(diphosphate) 3-diphosphatase | Water + Guanosine 3,5-bis(diphosphate) => GDP + Diphosphate | cytosol | 3.1.7.2 | BAE62_RS26370 or BAE62_RS04325 | -
Inosine hydrolase | Water + Inosine => Hypoxanthine + D-ribose | cytosol | 3.2.2.8 | BAE62_RS23210 or BAE62_RS10110 | -
Nucleoside-Diphosphate Kinase (ATP:GDP) | ATP + GDP <=> ADP + GTP | cytosol | 2.7.4.6 | BAE62_RS25070 or WP_000963837.1 | -
Nucleoside-Diphosphate Kinase (ATP:DIDP) | ATP + dIDP <=> ADP + dITP(4-) | cytosol | 2.7.4.6 | WP_000963837.1 | -
ATP:nucleoside-phosphate phosphotransferase | ATP + Nucleoside phosphate <=> ADP + Nucleoside diphosphate | cytosol | - | BAE62_RS07980 or WP_001295237.1 or BAE62_RS04315 | -
5-Nucleotidase (dAMP) | dAMP(2-) + Water => 2-deoxyadenosine + hydrogenphosphate | cytosol | 3.1.3.5, 3.1.3.89 | BAE62_RS12505 | -
Deoxyadenosine Deaminase | 2-deoxyadenosine + Water + proton => Deoxyinosine + Ammonium | cytosol | 3.5.4.4 | WP_000567490.1 or BAE62_RS16725 | -
5-Nucleotidase (AMP) | AMP + Water => Adenosine + hydrogenphosphate | cytosol | 3.1.3.5 | BAE62_RS12505 | -
Adenosine Kinase | Adenosine + ATP => ADP + AMP + proton | cytosol | 2.7.1.20, 2.7.1.74 | BAE62_RS10485 or WP_001269527.1 | -
5-Nucleotidase (dGMP) | dGMP + Water => Deoxyguanosine + hydrogenphosphate | cytosol | 3.1.3.5, 3.1.3.89 | BAE62_RS12505 | -
3, 5-Cyclic-Nucleotide Phosphodiesterase | 3,5-cyclic GMP(1-) + Water => GMP + proton | cytosol | 3.1.4.17, 3.1.4.35 | BAE62_RS01000 | -
Guanylate Kinase (GMP:ATP) | ATP + GMP <=> ADP + GDP | cytosol | 2.7.4.8 | (WP_001295237.1 or BAE62_RS04315 or BAE62_RS07980) or (BAE62_RS04315 or WP_001295237.1 or BAE62_RS07980) | -
guanylate kinase (GMPdATP) | dATP + GMP <=> dADP + GDP | cytosol | 2.7.4.8 | WP_001295237.1 or BAE62_RS04315 or BAE62_RS07980 | -
adenylate kinase (dATP) | AMP + dATP <=> ADP + dADP | cytosol | - | 1240775.3.2521_17.peg | -
Nucleoside-Diphosphate Kinase (ATP:dADP) | ATP + dADP <=> ADP + dATP | cytosol | 2.7.4.6 | BAE62_RS25070 or WP_000963837.1 | -
ATP:AMP Phosphotransferase Ec:2.7.4.11 | ATP + dAMP(2-) <=> ADP + dADP | cytosol | 2.7.4.11 | WP_001220233.1 or BAE62_RS12475 | -
GMP Reductase | GMP + 2 proton + Nicotinamide adenine dinucleotide phosphate - reduced => IMP + Nicotinamide adenine dinucleotide phosphate + Ammonium | cytosol | 1.7.1.7 | 1240775.3.2111.peg | -
Adenylosuccinate Synthase | L-aspartate + GTP + IMP => N6-(1,2-Dicarboxyethyl)-AMP + GDP + 2 proton + hydrogenphosphate | cytosol | 6.3.4.4 | 1240775.3.1742.peg | -
IMP Dehydrogenase | Water + IMP + Nicotinamide adenine dinucleotide => proton + Nicotinamide adenine dinucleotide - reduced + Xanthosine 5-phosphate | cytosol | 1.1.1.205 | 1240775.3.4988_19.peg | -
GMP Synthase | ATP + L-glutamine + Water + Xanthosine 5-phosphate => AMP + L-glutamate + GMP + 2 proton + Diphosphate | cytosol | 6.3.5.2 | 1240775.3.4989_17.peg | -
5-Nucleotidase (GMP) | GMP + Water => Guanosine + hydrogenphosphate | cytosol | 3.1.3.5 | BAE62_RS12505 | -
Guanosine ribohydrolase | Guanosine + Water => Guanine + D-ribose | cytosol | 3.2.2.1 | BAE62_RS23210 or BAE62_RS10110 | -
guanosine kinase | ATP + Guanosine => ADP + GMP + proton | cytosol | 2.7.1.73 | BAE62_RS12490 | -
Guanosine Aminohydrolase | Guanosine + Water + proton <=> Ammonium + xanthosine | cytosol | 3.5.4.15 | BAE62_RS22180 | -
Xanthosine hydrolase | Water + xanthosine => D-ribose + Xanthine | cytosol | 3.2.2.8 | BAE62_RS10110 or BAE62_RS23210 | -
5-Nucleotidase (XMP) | Water + Xanthosine 5-phosphate => hydrogenphosphate + xanthosine | cytosol | 3.1.3.5 | BAE62_RS12505 | -
Ribonucleoside-Diphosphate Reductase (ADP) | ADP + Reduced thioredoxin => dADP + Water + Oxidized thioredoxin | cytosol | 1.17.4.1 | BAE62_RS23565 or (BAE62_RS25770 and BAE62_RS25775 and BAE62_RS25765) or BAE62_RS23560 | -
Ribonucleoside-Diphosphate Reductase (GDP) | GDP + Reduced thioredoxin => dGDP + Water + Oxidized thioredoxin | cytosol | 1.17.4.1 | BAE62_RS23565 or (BAE62_RS25770 and BAE62_RS25775 and BAE62_RS25765) or BAE62_RS23560 | -
Ribonucleoside-Diphosphate Reductase (UDP) | Reduced thioredoxin + UDP => dUDP + Water + Oxidized thioredoxin | cytosol | 1.17.4.1 | BAE62_RS23565 or (BAE62_RS25770 and BAE62_RS25775 and BAE62_RS25765) or BAE62_RS23560 | -
ribonucleoside-triphosphate reductase (ATP) | ATP + Reduced thioredoxin => dATP + Water + Oxidized thioredoxin | cytosol | 1.17.4.2 | BAE62_RS08995 | -
ribonucleoside-triphosphate reductase (GTP) | GTP + Reduced thioredoxin => dGTP + Water + Oxidized thioredoxin | cytosol | 1.17.4.2 | BAE62_RS08995 | -
Sulfate Adenylyltransferase | ATP + proton + sulfate => 5-adenylyl sulfate(2-) + Diphosphate | cytosol | 2.7.7.4 | 1240775.3.5224_9.peg or 1240775.3.5225_10.peg | -
Adenylyl-Sulfate Kinase | 5-adenylyl sulfate(2-) + ATP => ADP + proton + Phosphoadenosine phosphosulfate | cytosol | 2.7.1.25 | 1240775.3.5223.peg | -
Thymidine Kinase (ATP:Thymidine) | ATP + Thymidine => ADP + dTMP + proton | cytosol | 2.7.1.145, 2.7.1.21 | (BAE62_RS14305 or WP_000068079.1) or WP_001173673.1 | -
UMP Kinase | ATP + UMP <=> ADP + UDP | cytosol | 2.7.4.14, 2.7.4.22, 2.7.4.4 | (BAE62_RS12475 or WP_001220233.1) or (BAE62_RS04315 or WP_001295237.1 or BAE62_RS07980) | -
ITPcytidine 5-phosphotransferase | Cytidine + ITP(3-) => CMP + proton + IDP(3-) | cytosol | 2.7.4.14 | (BAE62_RS19080 or WP_000125016.1) or (BAE62_RS26470 or WP_000808376.1) | -
Nucleoside-Diphosphate Kinase (ATP:IDP) | ATP + IDP(3-) <=> ADP + ITP(3-) | cytosol | 2.7.4.6 | BAE62_RS25070 or WP_000963837.1 | -

Genes: BAE62_RS08880, WP_001065695.1, BAE62_RS04720, 1240775.3.2521_17.peg, WP_001220233.1, BAE62_RS12475, BAE62_RS01115, BAE62_RS05470, WP_000281680.1, BAE62_RS10485, WP_001269527.1, WP_000917117.1, BAE62_RS01010, 1240775.3.5223.peg, 1240775.3.1742.peg, WP_001060231.1, BAE62_RS21810, BAE62_RS10220, BAE62_RS08885, BAE62_RS01000, BAE62_RS26350, WP_000207685.1, BAE62_RS01745, BAE62_RS22720, WP_001295424.1, WP_000808376.1, BAE62_RS26470, BAE62_RS19080, WP_000125016.1, WP_000567490.1, BAE62_RS16725, BAE62_RS22715, WP_001234767.1, BAE62_RS04315, WP_001295237.1, BAE62_RS07980, BAE62_RS06810, WP_001257000.1, BAE62_RS14305, WP_000068079.1, WP_001173673.1, BAE62_RS09865, WP_000224877.1, WP_000084573.1, 1240775.3.2111.peg, 1240775.3.4989_17.peg, BAE62_RS23210, BAE62_RS10110, BAE62_RS12490, WP_001384924.1, BAE62_RS05325, BAE62_RS11515, BAE62_RS26850, BAE62_RS26855, BAE62_RS26860, 1240775.3.4988_19.peg, BAE62_RS25070, WP_000963837.1, 1240775.3.5000_16.peg, BAE62_RS12505, WP_000057094.1, BAE62_RS26370, BAE62_RS04325, BAE62_RS24525, BAE62_RS23565, BAE62_RS25770, BAE62_RS25775, BAE62_RS25765, BAE62_RS23560, BAE62_RS08995, 1240775.3.5224_9.peg, 1240775.3.5225_10.peg, 1240775.3.5310_20.peg, BAE62_RS22180

Subsystem: Nucleotide interconversion